Cardiolipin Biosynthesis CL(11:0/14:0/i-18:0/i-24:0) (PW260461)

Organism: Mus musculus
Category: Metabolic
Propagated by homology from PW185961

Reactions among these elements:
1. Dihydroxyacetone phosphate + NADH => Glycerol 3-phosphate + NAD; catalyst: Glycerol-3-phosphate dehydrogenase [NAD(+)], cytoplasmic (Gpd1)

Proteins:
Glycerol-3-phosphate dehydrogenase [NAD(+)], cytoplasmic (Gpd1, P13707); Glycerol-3-phosphate dehydrogenase [NAD(+)], cytoplasmic (Gpd1, Q5DTS5); 1-Acyl-sn-glycerol-3-phosphate acyltransferase epsilon (Agpat5, Q9D1E8); 1-acyl-sn-glycerol-3-phosphate acyltransferase epsilon (Agpat5, Q8CGN6); Phosphatidate cytidylyltransferase 2 (Cds2, Q99L43); Phosphatidate cytidylyltransferase 2 (Cds2, Q6NSU1); CDP-diacylglycerol--glycerol-3-phosphate 3-phosphatidyltransferase, mitochondrial (Pgs1, Q8BHF7); CDP-diacylglycerol--glycerol-3-phosphate 3-phosphatidyltransferase, mitochondrial (Pgs1, Q8R4R7); Phosphatidylglycerophosphatase and protein-tyrosine phosphatase 1 (Ptpmt1, Q66GT5); Phosphatidylglycerophosphatase and protein-tyrosine phosphatase 1 (Ptpmt1, Q9D622); Glycerol-3-phosphate acyltransferase; Cardiolipin synthase

Genes in the diagram:
Gpam, Crls1

Metabolites:
CDP-DG(i-18:0/i-24:0); Coenzyme A; Cytidine monophosphate; Cytidine triphosphate; Dihydroxyacetone phosphate; Glycerol 3-phosphate; Hydrogen Ion; NAD; NADH; PG(16:0/16:0); Phosphate; Pyrophosphate; Tetradecanoyl-CoA ; Undecanoyl-CoA; Water

Description:
Cardiolipin (CL) is an important component of the inner mitochondrial membrane where it constitutes about 20% of the total lipid composition. It is essential for the optimal function of numerous enzymes that are involved in mitochondrial energy metabolism (Wikipedia). Cardiolipin biosynthesis occurs mainly in the mitochondria, but there also exists an alternative synthesis route for CDP-diacylglycerol that takes place in the endoplasmic reticulum. This second route may supplement this pathway. All membrane-localized enzymes are coloured dark green in the image. First, dihydroxyacetone phosphate (or glycerone phosphate) from glycolysis is used by the cytosolic enzyme glycerol-3-phosphate dehydrogenase [NAD(+)] to synthesize sn-glycerol 3-phosphate. Second, the mitochondrial outer membrane enzyme glycerol-3-phosphate acyltransferase esterifies an acyl-group to the sn-1 position of sn-glycerol 3-phosphate to form 1-acyl-sn-glycerol 3-phosphate (lysophosphatidic acid or LPA). Third, the enzyme 1-acyl-sn-glycerol-3-phosphate acyltransferase converts LPA into phosphatidic acid (PA or 1,2-diacyl-sn-glycerol 3-phosphate) by esterifying an acyl-group to the sn-2 position of the glycerol backbone. PA is then transferred to the inner mitochondrial membrane to continue cardiolipin synthesis. Fourth, magnesium-dependent phosphatidate cytidylyltransferase catalyzes the conversion of PA into CDP-diacylglycerol. Fifth, CDP-diacylglycerol--glycerol-3-phosphate 3-phosphatidyltransferase synthesizes phosphatidylglycerophosphate (PGP). Sixth, phosphatidylglycerophosphatase and protein-tyrosine phosphatase dephosphorylates PGP to form phosphatidylglycerol (PG). Last, cardiolipin synthase catalyzes the synthesis of cardiolipin by transferring a phosphatidyl group from a second CDP-diacylglycerol to PG. It requires a divalent metal cation cofactor.